AGORA2 Escherichia coli 99 0816: Transport, periplasmatic (part 4 of 6)
Organism: Escherichia coli 99 0816
1142 reactions.

570. Glycine betaine transport via proton symport, reversible, periplasmatic (GLYBt2rpp)
   glycine betaine [periplasm] + H+ [periplasm] <=> glycine betaine [cytosol] + H+ [cytosol]

571. Glycerol 3-phosphate diffusion extracellular to periplasm (GLYC3Ptex)
   Glycerol 3-phosphate [extracellular space] <=> Glycerol 3-phosphate [periplasm]

572. sn-Glycerol 3-phosphate transport via ABC system, periplasmatic (GLYC3Pabcpp), EC 3.6.3.20
   ATP [cytosol] + Glycerol 3-phosphate [periplasm] + H2O [cytosol] => ADP [cytosol] + Glycerol 3-phosphate [cytosol] + H+ [cytosol] + phosphate [cytosol]

573. glycerol-3-phosphate transport in via proton symport irreversible, periplasmatic (GLYC3Ptipp)
   Glycerol 3-phosphate [periplasm] + H+ [periplasm] => Glycerol 3-phosphate [cytosol] + H+ [cytosol]

574. Gly-Cys diffusion extracellular to periplasm (GLYCYStex)
   Gly-Cys [extracellular space] <=> Gly-Cys [periplasm]

575. Gly-Cys ABC transporter, periplasmatic (GLYCYSabcpp)
   ATP [cytosol] + Gly-Cys [periplasm] + H2O [cytosol] => ADP [cytosol] + Gly-Cys [cytosol] + H+ [cytosol] + phosphate [cytosol]

576. Glycerol diffusion extracellular to periplasm (GLYCtex)
   Glycerol [extracellular space] <=> Glycerol [periplasm]

577. Glycerol Transport via Channel, periplasmatic (GLYCtpp)
   Glycerol [cytosol] <=> Glycerol [periplasm]

578. Glycyl-L-glutamine diffusion extracellular to periplasm (GLYGLNtex)
   Glycyl-L-glutamine [extracellular space] <=> Glycyl-L-glutamine [periplasm]

579. Glycyl-L-glutamine transport via ABC system, periplasmatic (GLYGLNabcpp)
   ATP [cytosol] + Glycyl-L-glutamine [periplasm] + H2O [cytosol] => ADP [cytosol] + Glycyl-L-glutamine [cytosol] + H+ [cytosol] + phosphate [cytosol]

580. Glycyl-L-glutamate diffusion extracellular to periplasm (GLYGLUtex)
   Glycyl-L-glutamate [extracellular space] <=> Glycyl-L-glutamate [periplasm]

581. Glycyl-L-glutamate transport via ABC system, periplasmatic (GLYGLUabcpp)
   ATP [cytosol] + Glycyl-L-glutamate [periplasm] + H2O [cytosol] => ADP [cytosol] + Glycyl-L-glutamate [cytosol] + H+ [cytosol] + phosphate [cytosol]

582. Glycylleucine diffusion extracellular to periplasm (GLYLEUtex)
   Glycylleucine [extracellular space] <=> Glycylleucine [periplasm]

583. Transport of Glycylleucine by the Apical Pept1 Amino Acid Transporters, periplasmatic (GLYLEUPEPT1tcpp)
   Glycylleucine [periplasm] + H+ [periplasm] => Glycylleucine [cytosol] + H+ [cytosol]

584. Glycyl-L-methionine diffusion extracellular to periplasm (GLYMETtex)
   Glycyl-L-methionine [extracellular space] <=> Glycyl-L-methionine [periplasm]

585. Glycyl-L-methionine transport via ABC system, periplasmatic (GLYMETabcpp)
   ATP [cytosol] + Glycyl-L-methionine [periplasm] + H2O [cytosol] => ADP [cytosol] + Glycyl-L-methionine [cytosol] + H+ [cytosol] + phosphate [cytosol]

586. Glycylphenylalanine diffusion extracellular to periplasm (GLYPHEtex)
   Glycylphenylalanine [extracellular space] <=> Glycylphenylalanine [periplasm]

587. Glycyl-L-phenylalanine transport via ABC system, periplasmatic (GLYPHEabcpp)
   ATP [cytosol] + Glycylphenylalanine [periplasm] + H2O [cytosol] => ADP [cytosol] + Glycylphenylalanine [cytosol] + H+ [cytosol] + phosphate [cytosol]

588. Glycylproline diffusion extracellular to periplasm (GLYPROtex)
   Glycylproline [extracellular space] <=> Glycylproline [periplasm]

589. Glycyl-L-proline transport via ABC system, periplasmatic (GLYPROabcpp)
   ATP [cytosol] + Glycylproline [periplasm] + H2O [cytosol] => ADP [cytosol] + Glycylproline [cytosol] + H+ [cytosol] + phosphate [cytosol]

590. Glycyl-L-tyrosine diffusion extracellular to periplasm (GLYTYRtex)
   Glycyl-L-tyrosine [extracellular space] <=> Glycyl-L-tyrosine [periplasm]

591. Glycyl-L-tyrosine transport via ABC system, periplasmatic (GLYTYRabcpp)
   ATP [cytosol] + Glycyl-L-tyrosine [periplasm] + H2O [cytosol] => ADP [cytosol] + Glycyl-L-tyrosine [cytosol] + H+ [cytosol] + phosphate [cytosol]

592. Glycine diffusion extracellular to periplasm (GLYtex)
   Glycine [extracellular space] <=> Glycine [periplasm]

593. Glycine Reversible Transport via Proton Symport, periplasmatic (GLYt2rpp)
   Glycine [periplasm] + H+ [periplasm] <=> Glycine [cytosol] + H+ [cytosol]

594. Gemfibrozil 1-O-Beta-Glucuronide diffusion extracellular to periplasm (GMFL_GLCtex)
   Gemfibrozil 1-O-Beta-Glucuronide [extracellular space] <=> Gemfibrozil 1-O-Beta-Glucuronide [periplasm]

595. Glucuronate transport in via proton symport Gemfibrozil 1-O-Beta-Glucuronide, periplasmatic (GMFL_GLCt2pp)
   Gemfibrozil 1-O-Beta-Glucuronide [periplasm] + H+ [periplasm] => Gemfibrozil 1-O-Beta-Glucuronide [cytosol] + H+ [cytosol]

596. M3 Glucuronide diffusion extracellular to periplasm (GMFL_MIII_GLCtex)
   M3 Glucuronide [extracellular space] <=> M3 Glucuronide [periplasm]

597. Glucuronate transport in via proton symport M3 Glucuronide, periplasmatic (GMFL_MIII_GLCt2pp)
   M3 Glucuronide [periplasm] + H+ [periplasm] => M3 Glucuronide [cytosol] + H+ [cytosol]

598. beta-glucuronidase reaction product export Gemfibrozil M3 (Benzoic Acid Metabolite), periplasmatic (GMFL_MIIItepp)
   Gemfibrozil M3 (Benzoic Acid Metabolite) [cytosol] => Gemfibrozil M3 (Benzoic Acid Metabolite) [periplasm]

599. Gemfibrozil M3 (Benzoic Acid Metabolite) diffusion extracellular to periplasm (GMFL_MIIItex)
   Gemfibrozil M3 (Benzoic Acid Metabolite) [extracellular space] <=> Gemfibrozil M3 (Benzoic Acid Metabolite) [periplasm]

600. M2 Glucuronide diffusion extracellular to periplasm (GMFL_MII_GLCtex)
   M2 Glucuronide [extracellular space] <=> M2 Glucuronide [periplasm]

601. Glucuronate transport in via proton symport M2 Glucuronide, periplasmatic (GMFL_MII_GLCt2pp)
   M2 Glucuronide [periplasm] + H+ [periplasm] => M2 Glucuronide [cytosol] + H+ [cytosol]

602. beta-glucuronidase reaction product export Gemfibrozil M2 (Benzyl Alcohol Metabolite), periplasmatic (GMFL_MIItepp)
   Gemfibrozil M2 (Benzyl Alcohol Metabolite) [cytosol] => Gemfibrozil M2 (Benzyl Alcohol Metabolite) [periplasm]

603. Gemfibrozil M2 (Benzyl Alcohol Metabolite) diffusion extracellular to periplasm (GMFL_MIItex)
   Gemfibrozil M2 (Benzyl Alcohol Metabolite) [extracellular space] <=> Gemfibrozil M2 (Benzyl Alcohol Metabolite) [periplasm]

604. M1 Glucuronide diffusion extracellular to periplasm (GMFL_MI_GLCtex)
   M1 Glucuronide [extracellular space] <=> M1 Glucuronide [periplasm]

605. Glucuronate transport in via proton symport M1 Glucuronide, periplasmatic (GMFL_MI_GLCt2pp)
   M1 Glucuronide [periplasm] + H+ [periplasm] => M1 Glucuronide [cytosol] + H+ [cytosol]

606. beta-glucuronidase reaction product export Gemfibrozil M1 (4-Ring Hydroxylated Metabolite), periplasmatic (GMFL_MItepp)
   Gemfibrozil M1 (4-Ring Hydroxylated Metabolite) [cytosol] => Gemfibrozil M1 (4-Ring Hydroxylated Metabolite) [periplasm]

607. Gemfibrozil M1 (4-Ring Hydroxylated Metabolite) diffusion extracellular to periplasm (GMFL_MItex)
   Gemfibrozil M1 (4-Ring Hydroxylated Metabolite) [extracellular space] <=> Gemfibrozil M1 (4-Ring Hydroxylated Metabolite) [periplasm]

608. beta-glucuronidase reaction product export Gemfibrozil, periplasmatic (GMFLtepp)
   Gemfibrozil [cytosol] => Gemfibrozil [periplasm]

609. Gemfibrozil diffusion extracellular to periplasm (GMFLtex)
   Gemfibrozil [extracellular space] <=> Gemfibrozil [periplasm]

610. Guanosine diffusion extracellular to periplasm (GSNtex)
   Guanosine [extracellular space] <=> Guanosine [periplasm]

611. Guanosine Transport in via Proton Symport Reversible, periplasmatic (GSNt2rpp)
   Guanosine [periplasm] + H+ [periplasm] <=> Guanosine [cytosol] + H+ [cytosol]

612. glucuronide-thiomethyl-acetaminophen conjugate diffusion extracellular to periplasm (GTACMPtex)
   glucuronide-thiomethyl-acetaminophen conjugate [extracellular space] <=> glucuronide-thiomethyl-acetaminophen conjugate [periplasm]

613. Glucuronate transport in via proton symport glucuronide-thiomethyl-acetaminophen conjugate, periplasmatic (GTACMPt2pp)
   glucuronide-thiomethyl-acetaminophen conjugate [periplasm] + H+ [periplasm] => glucuronide-thiomethyl-acetaminophen conjugate [cytosol] + H+ [cytosol]

614. Water diffusion extracellular to periplasm (H2Otex)
   H2O [extracellular space] <=> H2O [periplasm]

615. H2O Transport via Diffusion, periplasmatic (H2Otpp)
   H2O [periplasm] <=> H2O [cytosol]

616. hydrogen transport, periplasmatic (H2tdpp)
   Hydrogen [cytosol] <=> Hydrogen [periplasm]

617. Hydrogen diffusion extracellular to periplasm (H2tex)
   Hydrogen [extracellular space] <=> Hydrogen [periplasm]

618. Hexadecanoate (n-C16:0) diffusion extracellular to periplasm (HDCAtex)
   Hexadecanoate (n-C16:0) [extracellular space] <=> Hexadecanoate (n-C16:0) [periplasm]

619. Hexadecanoate transport via proton symport, periplasmatic (HDCAt2pp)
   H+ [periplasm] + Hexadecanoate (n-C16:0) [periplasm] => H+ [cytosol] + Hexadecanoate (n-C16:0) [cytosol]

620. hexanesulfonate diffusion extracellular to periplasm (HEXStex)
   hexanesulfonate [extracellular space] <=> hexanesulfonate [periplasm]

621. hexanesulfonate transport via ABC system, periplasmatic (HEXSabcpp)
   ATP [cytosol] + H2O [cytosol] + hexanesulfonate [periplasm] => ADP [cytosol] + H+ [cytosol] + hexanesulfonate [cytosol] + phosphate [cytosol]

622. Mercury (Hg+2) ABC transporter, periplasmatic (HG2abcpp)
   ATP [cytosol] + H2O [cytosol] + Hg2+ [cytosol] => ADP [cytosol] + H+ [cytosol] + Hg2+ [periplasm] + phosphate [cytosol]

623. Hg2+ diffusion extracellular to periplasm (HG2tex)
   Hg2+ [extracellular space] <=> Hg2+ [periplasm]

624. L-histidine diffusion extracellular to periplasm (HIS_Ltex)
   L-histidine [extracellular space] <=> L-histidine [periplasm]

625. Transport of L-Histidine by Y+ Transporter, periplasmatic (HISCAT1pp)
   L-histidine [cytosol] <=> L-histidine [periplasm]

626. L-histidine transport via ABC system, periplasmatic (HISabcpp), EC 3.6.3.21
   ATP [cytosol] + H2O [cytosol] + L-histidine [periplasm] => ADP [cytosol] + H+ [cytosol] + L-histidine [cytosol] + phosphate [cytosol]

627. L histidine transport in via proton symport, periplasmatic (HISt2pp)
   H+ [periplasm] + L-histidine [periplasm] => H+ [cytosol] + L-histidine [cytosol]

628. Hesperetin 3,7-Diglucuronide diffusion extracellular to periplasm (HST_37_DIGLCtex)
   Hesperetin 3,7-Diglucuronide [extracellular space] <=> Hesperetin 3,7-Diglucuronide [periplasm]

629. Glucuronate transport in via proton symport Hesperetin 3 7-Diglucuronide, periplasmatic (HST_37_DIGLCt2pp)
   H+ [periplasm] + Hesperetin 3,7-Diglucuronide [periplasm] => H+ [cytosol] + Hesperetin 3,7-Diglucuronide [cytosol]

630. Hesperetin 3-O-Glucuronide 7-Sulfate diffusion extracellular to periplasm (HST_3GLC_7Stex)
   Hesperetin 3-O-Glucuronide 7-Sulfate [extracellular space] <=> Hesperetin 3-O-Glucuronide 7-Sulfate [periplasm]

631. Glucuronate transport in via proton symport Hesperetin 3-O-Glucuronide 7-Sulfate, periplasmatic (HST_3GLC_7St2pp)
   H+ [periplasm] + Hesperetin 3-O-Glucuronide 7-Sulfate [periplasm] => H+ [cytosol] + Hesperetin 3-O-Glucuronide 7-Sulfate [cytosol]

632. Hesperetin 3-O-Glucuronide (Aglycone Of Hesperidin) diffusion extracellular to periplasm (HST_3_GLCtex)
   Hesperetin 3-O-Glucuronide (Aglycone Of Hesperidin) [extracellular space] <=> Hesperetin 3-O-Glucuronide (Aglycone Of Hesperidin) [periplasm]

633. Glucuronate transport in via proton symport Hesperetin 3-O-Glucuronide (Aglycone Of Hesperidin), periplasmatic (HST_3_GLCt2pp)
   H+ [periplasm] + Hesperetin 3-O-Glucuronide (Aglycone Of Hesperidin) [periplasm] => H+ [cytosol] + Hesperetin 3-O-Glucuronide (Aglycone Of Hesperidin) [cytosol]

634. beta-glucuronidase reaction product export Hesperetin 3-O-Glucuronide (Aglycone Of Hesperidin), periplasmatic (HST_3_GLCtepp)
   Hesperetin 3-O-Glucuronide (Aglycone Of Hesperidin) [cytosol] => Hesperetin 3-O-Glucuronide (Aglycone Of Hesperidin) [periplasm]

635. beta-glucuronidase reaction product export Hesperetin 3-O-Sulfate, periplasmatic (HST_3_Stepp)
   Hesperetin 3-O-Sulfate [cytosol] => Hesperetin 3-O-Sulfate [periplasm]

636. Hesperetin 3-O-Sulfate diffusion extracellular to periplasm (HST_3_Stex)
   Hesperetin 3-O-Sulfate [extracellular space] <=> Hesperetin 3-O-Sulfate [periplasm]

637. Hesperetin 7-O-Glucuronide 3-Sulfate diffusion extracellular to periplasm (HST_7GLC_3Stex)
   Hesperetin 7-O-Glucuronide 3-Sulfate [extracellular space] <=> Hesperetin 7-O-Glucuronide 3-Sulfate [periplasm]

638. Glucuronate transport in via proton symport Hesperetin 7-O-Glucuronide 3-Sulfate, periplasmatic (HST_7GLC_3St2pp)
   H+ [periplasm] + Hesperetin 7-O-Glucuronide 3-Sulfate [periplasm] => H+ [cytosol] + Hesperetin 7-O-Glucuronide 3-Sulfate [cytosol]

639. Hesperetin 7-O-Glucuronide (Aglycone Of Hesperidin) diffusion extracellular to periplasm (HST_7_GLCtex)
   Hesperetin 7-O-Glucuronide (Aglycone Of Hesperidin) [extracellular space] <=> Hesperetin 7-O-Glucuronide (Aglycone Of Hesperidin) [periplasm]

640. Glucuronate transport in via proton symport Hesperetin 7-O-Glucuronide (Aglycone Of Hesperidin), periplasmatic (HST_7_GLCt2pp)
   H+ [periplasm] + Hesperetin 7-O-Glucuronide (Aglycone Of Hesperidin) [periplasm] => H+ [cytosol] + Hesperetin 7-O-Glucuronide (Aglycone Of Hesperidin) [cytosol]

641. beta-glucuronidase reaction product export Hesperetin 7-O-Glucuronide (Aglycone Of Hesperidin), periplasmatic (HST_7_GLCtepp)
   Hesperetin 7-O-Glucuronide (Aglycone Of Hesperidin) [cytosol] => Hesperetin 7-O-Glucuronide (Aglycone Of Hesperidin) [periplasm]

642. beta-glucuronidase reaction product export Hesperetin 7-O-Sulfate, periplasmatic (HST_7_Stepp)
   Hesperetin 7-O-Sulfate [cytosol] => Hesperetin 7-O-Sulfate [periplasm]

643. Hesperetin 7-O-Sulfate diffusion extracellular to periplasm (HST_7_Stex)
   Hesperetin 7-O-Sulfate [extracellular space] <=> Hesperetin 7-O-Sulfate [periplasm]

644. beta-glucuronidase reaction product export Hesperetin, periplasmatic (HSTtepp)
   Hesperetin [cytosol] => Hesperetin [periplasm]

645. Hesperetin diffusion extracellular to periplasm (HSTtex)
   Hesperetin [extracellular space] <=> Hesperetin [periplasm]

646. Hypoxanthine diffusion extracellular to periplasm (HXANtex)
   Hypoxanthine [extracellular space] <=> Hypoxanthine [periplasm]

647. Hypoxanthine transport irreversible, periplasmatic (HYXNtipp)
   Hypoxanthine [periplasm] => Hypoxanthine [cytosol]

648. proton diffusion extracellular to periplasm (Htex)
   H+ [extracellular space] <=> H+ [periplasm]

649. ibuprofen acyl glucuronide diffusion extracellular to periplasm (IBUPGLUCtex)
   ibuprofen acyl glucuronide [extracellular space] <=> ibuprofen acyl glucuronide [periplasm]

650. Glucuronate transport in via proton symport ibuprofen acyl glucuronide, periplasmatic (IBUPGLUCt2pp)
   H+ [periplasm] + ibuprofen acyl glucuronide [periplasm] => H+ [cytosol] + ibuprofen acyl glucuronide [cytosol]

651. beta-glucuronidase reaction product export ibuprofen-S, periplasmatic (IBUP_Stepp)
   ibuprofen-S [cytosol] => ibuprofen-S [periplasm]

652. ibuprofen-S diffusion extracellular to periplasm (IBUP_Stex)
   ibuprofen-S [extracellular space] <=> ibuprofen-S [periplasm]

653. L-Idonate diffusion extracellular to periplasm (IDON_Ltex)
   L-Idonate [extracellular space] <=> L-Idonate [periplasm]

654. L-idonate transport via proton symport, reversible, periplasmatic (IDONt2rpp), EC 3.6.3
   H+ [periplasm] + L-Idonate [periplasm] <=> H+ [cytosol] + L-Idonate [cytosol]

655. L-isoleucine diffusion extracellular to periplasm (ILE_Ltex)
   L-isoleucine [extracellular space] <=> L-isoleucine [periplasm]

656. L-isoleucine transport via ABC system, periplasmatic (ILEabcpp)
   ATP [cytosol] + H2O [cytosol] + L-isoleucine [periplasm] => ADP [cytosol] + H+ [cytosol] + L-isoleucine [cytosol] + phosphate [cytosol]

657. L-isoleucine reversible transport via proton symport, periplasmatic (ILEt2rpp)
   H+ [periplasm] + L-isoleucine [periplasm] <=> H+ [cytosol] + L-isoleucine [cytosol]

658. Transport of L-Isoleucine  via Sodium Symport, periplasmatic (ILEt4pp)
   L-isoleucine [periplasm] + Sodium [periplasm] => L-isoleucine [cytosol] + Sodium [cytosol]

659. Indomethacin Glucuronide diffusion extracellular to periplasm (IMN_GLCtex)
   Indomethacin Glucuronide [extracellular space] <=> Indomethacin Glucuronide [periplasm]

660. Glucuronate transport in via proton symport Indomethacin Glucuronide, periplasmatic (IMN_GLCt2pp)
   H+ [periplasm] + Indomethacin Glucuronide [periplasm] => H+ [cytosol] + Indomethacin Glucuronide [cytosol]

661. beta-glucuronidase reaction product export Indomethacin, periplasmatic (IMNtepp)
   Indomethacin [cytosol] => Indomethacin [periplasm]

662. Indomethacin diffusion extracellular to periplasm (IMNtex)
   Indomethacin [extracellular space] <=> Indomethacin [periplasm]

663. indole-3-acetate diffusion extracellular to periplasm (IND3ACtex)
   indole-3-acetate [extracellular space] <=> indole-3-acetate [periplasm]

664. Indole-3-acetate transport in via proton symport reversible, periplasmatic (IND3ACt2rpp)
   H+ [periplasm] + indole-3-acetate [periplasm] <=> H+ [cytosol] + indole-3-acetate [cytosol]

665. Indole diffusion extracellular to periplasm (INDOLEtex)
   Indole [extracellular space] <=> Indole [periplasm]

666. Indole transport via proton symport, reversible, periplasmatic (INDOLEt2rpp)
   H+ [periplasm] + Indole [periplasm] <=> H+ [cytosol] + Indole [cytosol]

667. Inosine diffusion extracellular to periplasm (INStex)
   Inosine [extracellular space] <=> Inosine [periplasm]

668. Inosine Transport in via Proton Symport, Reversible, periplasmatic (INSt2pp)
   H+ [periplasm] + Inosine [periplasm] <=> H+ [cytosol] + Inosine [cytosol]

669. Indanyl Glucuronide M1 diffusion extracellular to periplasm (INV_M1tex)
   Indanyl Glucuronide M1 [extracellular space] <=> Indanyl Glucuronide M1 [periplasm]

670. Glucuronate transport in via proton symport Indanyl Glucuronide M1, periplasmatic (INV_M1t2pp)
   H+ [periplasm] + Indanyl Glucuronide M1 [periplasm] => H+ [cytosol] + Indanyl Glucuronide M1 [cytosol]

671. beta-glucuronidase reaction product export Indinavir, periplasmatic (INVtepp)
   Indinavir [cytosol] => Indinavir [periplasm]

672. Indinavir diffusion extracellular to periplasm (INVtex)
   Indinavir [extracellular space] <=> Indinavir [periplasm]

673. Isethionic acid diffusion extracellular to periplasm (ISETACtex)
   Isethionic acid [extracellular space] <=> Isethionic acid [periplasm]

674. isethionate transport via ABC system, periplasmatic (ISETACabcpp)
   ATP [cytosol] + H2O [cytosol] + Isethionic acid [periplasm] => ADP [cytosol] + H+ [cytosol] + Isethionic acid [cytosol] + phosphate [cytosol]

675. Isoniazid diffusion extracellular to periplasm (ISNZDtex)
   Isoniazid [extracellular space] <=> Isoniazid [periplasm]

676. Isoniazid permease, periplasmatic (ISNZDppp)
   Isoniazid [periplasm] <=> Isoniazid [cytosol]

677. Isosorbide 5-Mononitrate 2-Beta-D-Glucuronide diffusion extracellular to periplasm (ISOSORBIDE_5MN_GLCtex)
   Isosorbide 5-Mononitrate 2-Beta-D-Glucuronide [extracellular space] <=> Isosorbide 5-Mononitrate 2-Beta-D-Glucuronide [periplasm]

678. Glucuronate transport in via proton symport Isosorbide 5-Mononitrate 2-Beta-D-Glucuronide, periplasmatic (ISOSORBIDE_5MN_GLCt2pp)
   H+ [periplasm] + Isosorbide 5-Mononitrate 2-Beta-D-Glucuronide [periplasm] => H+ [cytosol] + Isosorbide 5-Mononitrate 2-Beta-D-Glucuronide [cytosol]

679. beta-glucuronidase reaction product export Isosorbide 5-Mononitrate, periplasmatic (ISOSORBIDE_5MNtepp)
   Isosorbide 5-Mononitrate [cytosol] => Isosorbide 5-Mononitrate [periplasm]

680. Isosorbide 5-Mononitrate  diffusion extracellular to periplasm (ISOSORBIDE_5MNtex)
   Isosorbide 5-Mononitrate [extracellular space] <=> Isosorbide 5-Mononitrate [periplasm]

681. Ketoprofen Glucuronide diffusion extracellular to periplasm (KPROFEN_GLCtex)
   Ketoprofen Glucuronide [extracellular space] <=> Ketoprofen Glucuronide [periplasm]

682. Glucuronate transport in via proton symport Ketoprofen Glucuronide, periplasmatic (KPROFEN_GLCt2pp)
   H+ [periplasm] + Ketoprofen Glucuronide [periplasm] => H+ [cytosol] + Ketoprofen Glucuronide [cytosol]

683. beta-glucuronidase reaction product export Ketoprofen (2-(3-Benzoylphenyl)Propionic Acid), periplasmatic (KPROFENtepp)
   Ketoprofen (2-(3-Benzoylphenyl)Propionic Acid) [cytosol] => Ketoprofen (2-(3-Benzoylphenyl)Propionic Acid) [periplasm]

684. Ketoprofen (2-(3-Benzoylphenyl)Propionic Acid) diffusion extracellular to periplasm (KPROFENtex)
   Ketoprofen (2-(3-Benzoylphenyl)Propionic Acid) [extracellular space] <=> Ketoprofen (2-(3-Benzoylphenyl)Propionic Acid) [periplasm]

685. potassium diffusion extracellular to periplasm (Ktex)
   potassium [extracellular space] <=> potassium [periplasm]

686. potassium transport via uniport reversible (facilitated diffusion), periplasmatic (Kt1rpp)
   potassium [periplasm] <=> potassium [cytosol]

687. potassium proton antiporter irreversible, periplasmatic (Kt3pp)
   H+ [periplasm] + potassium [cytosol] => H+ [cytosol] + potassium [periplasm]

688. Lactulose diffusion extracellular to periplasm (LACTLtex)
   Lactulose [extracellular space] <=> Lactulose [periplasm]

689. Lactulose transport via proton symport, periplasmatic (LACTLtpp)
   H+ [periplasm] + Lactulose [periplasm] <=> H+ [cytosol] + Lactulose [cytosol]

690. D-lactate diffusion extracellular to periplasm (LAC_Dtex)
   D-lactate [extracellular space] <=> D-lactate [periplasm]

691. D-Lactate Transport via Proton Symport, periplasmatic (D_LACt2pp)
   H+ [periplasm] + D-lactate [periplasm] <=> H+ [cytosol] + D-lactate [cytosol]

692. L-lactate diffusion extracellular to periplasm (LAC_Ltex)
   L-lactate [extracellular space] <=> L-lactate [periplasm]

693. L-Lactate Reversible Transport via Proton Symport, periplasmatic (L_LACt2rpp)
   H+ [periplasm] + L-lactate [periplasm] <=> H+ [cytosol] + L-lactate [cytosol]

694. Lactose diffusion extracellular to periplasm (LCTStex)
   Lactose [extracellular space] <=> Lactose [periplasm]

695. lactose transport via ABC system (import), periplasmatic (LCTSabcpp)
   ATP [cytosol] + H2O [cytosol] + Lactose [periplasm] => ADP [cytosol] + H+ [cytosol] + Lactose [cytosol] + phosphate [cytosol]

696. Lactose transport via proton symport, periplasmatic (LCTStpp)
   H+ [periplasm] + Lactose [periplasm] <=> H+ [cytosol] + Lactose [cytosol]

697. L-cysteate(1-) diffusion extracellular to periplasm (LCYSTtex)
   L-cysteate(1-) [extracellular space] <=> L-cysteate(1-) [periplasm]

698. L-cysteate transport via ABC system, periplasmatic (LCYSTabcpp)
   L-cysteate(1-) [periplasm] + ATP [cytosol] + H2O [cytosol] => L-cysteate(1-) [cytosol] + ADP [cytosol] + H+ [cytosol] + phosphate [cytosol]

699. L-leucine diffusion extracellular to periplasm (LEU_Ltex)
   L-leucine [extracellular space] <=> L-leucine [periplasm]

700. L-leucine transport via ABC system, periplasmatic (LEUabcpp)
   ATP [cytosol] + H2O [cytosol] + L-leucine [periplasm] => ADP [cytosol] + H+ [cytosol] + L-leucine [cytosol] + phosphate [cytosol]

701. L-leucine reversible transport via proton symport, periplasmatic (LEUt2rpp)
   H+ [periplasm] + L-leucine [periplasm] <=> H+ [cytosol] + L-leucine [cytosol]

702. Transport of L-Leucine via Sodium Symport, periplasmatic (LEUt4pp)
   L-leucine [periplasm] + Sodium [periplasm] => L-leucine [cytosol] + Sodium [cytosol]

703. beta-glucuronidase reaction product export Losartan-E3174/ losartan-M6, periplasmatic (LST4EXPtepp)
   Losartan-E3174/ losartan-M6 [cytosol] => Losartan-E3174/ losartan-M6 [periplasm]

704. Losartan-E3174/ losartan-M6 diffusion extracellular to periplasm (LST4EXPtex)
   Losartan-E3174/ losartan-M6 [extracellular space] <=> Losartan-E3174/ losartan-M6 [periplasm]

705. Losartan-N1-glucuronide diffusion extracellular to periplasm (LSTN1GLUCtex)
   Losartan-N1-glucuronide [extracellular space] <=> Losartan-N1-glucuronide [periplasm]

706. Glucuronate transport in via proton symport Losartan-N1-glucuronide, periplasmatic (LSTN1GLUCt2pp)
   H+ [periplasm] + Losartan-N1-glucuronide [periplasm] => H+ [cytosol] + Losartan-N1-glucuronide [cytosol]

707. Losartan-M4 (glucuronide derivative) diffusion extracellular to periplasm (LSTNM4tex)
   Losartan-M4 (glucuronide derivative) [extracellular space] <=> Losartan-M4 (glucuronide derivative) [periplasm]

708. Glucuronate transport in via proton symport Losartan-M4 (glucuronide derivative), periplasmatic (LSTNM4t2pp)
   H+ [periplasm] + Losartan-M4 (glucuronide derivative) [periplasm] => H+ [cytosol] + Losartan-M4 (glucuronide derivative) [cytosol]

709. Losartan-N2-glucuronide / Losartan-M7 diffusion extracellular to periplasm (LSTNM7tex)
   Losartan-N2-glucuronide / Losartan-M7 [extracellular space] <=> Losartan-N2-glucuronide / Losartan-M7 [periplasm]

710. Glucuronate transport in via proton symport Losartan-N2-glucuronide / Losartan-M7, periplasmatic (LSTNM7t2pp)
   H+ [periplasm] + Losartan-N2-glucuronide / Losartan-M7 [periplasm] => H+ [cytosol] + Losartan-N2-glucuronide / Losartan-M7 [cytosol]

711. beta-glucuronidase reaction product export Losartan, periplasmatic (LSTNtepp)
   Losartan [cytosol] => Losartan [periplasm]

712. Losartan diffusion extracellular to periplasm (LSTNtex)
   Losartan [extracellular space] <=> Losartan [periplasm]

713. Glycodeoxycholic Acid diffusion extracellular to periplasm (M01989tex)
   Glycodeoxycholic Acid [extracellular space] <=> Glycodeoxycholic Acid [periplasm]

714. Maltohexaose diffusion extracellular to periplasm (MALTHXtex)
   Maltohexaose [extracellular space] <=> Maltohexaose [periplasm]

715. maltohexaose transport via ABC system, periplasmatic (MALTHXabcpp)
   ATP [cytosol] + H2O [cytosol] + Maltohexaose [periplasm] => ADP [cytosol] + H+ [cytosol] + Maltohexaose [cytosol] + phosphate [cytosol]

716. maltotriose diffusion extracellular to periplasm (MALTTRtex)
   maltotriose [extracellular space] <=> maltotriose [periplasm]

717. Maltotriose transport via ABC system, periplasmatic (MALTTRabcpp), EC 3.6.3
   ATP [cytosol] + H2O [cytosol] + maltotriose [periplasm] => ADP [cytosol] + H+ [cytosol] + maltotriose [cytosol] + phosphate [cytosol]

718. Maltose diffusion extracellular to periplasm (MALTtex)
   Maltose [extracellular space] <=> Maltose [periplasm]

719. maltose transport via ABC system, periplasmatic (MALTabcpp), EC 3.6.3.19
   ATP [cytosol] + H2O [cytosol] + Maltose [periplasm] => ADP [cytosol] + H+ [cytosol] + Maltose [cytosol] + phosphate [cytosol]

720. maltose transport via PEP:Pyr PTS, periplasmatic (MALTptspp)
   Maltose [periplasm] + Phosphoenolpyruvate [cytosol] => Maltose 6-phosphate [cytosol] + Pyruvate [cytosol]

721. (S)-malate(2-) diffusion extracellular to periplasm (MAL_Ltex)
   L-malate [extracellular space] <=> L-malate [periplasm]

722. Malate transport via proton symport (2 H), periplasmatic (MALt2_2pp)
   2 H+ [periplasm] + L-malate [periplasm] => 2 H+ [cytosol] + L-malate [cytosol]

723. L-malate reversible transport via proton symport, periplasmatic (MALt2rpp)
   H+ [periplasm] + L-malate [periplasm] <=> H+ [cytosol] + L-malate [cytosol]

724. D-Mannose 6-phosphate diffusion extracellular to periplasm (MAN6Ptex)
   D-Mannose 6-phosphate [extracellular space] <=> D-Mannose 6-phosphate [periplasm]

725. Mannose-6-phosphate transport via phosphate antiport, periplasmatic (MAN6Pt6_2pp)
   D-Mannose 6-phosphate [periplasm] + 2 phosphate [cytosol] => D-Mannose 6-phosphate [cytosol] + 2 phosphate [periplasm]

726. mannotriose (beta-1,4) diffusion extracellular to periplasm (MANTRtex)
   mannotriose (beta-1,4) [extracellular space] <=> mannotriose (beta-1,4) [periplasm]

727. mannotriose transport via ABC transporter, periplasmatic (MANTRabcpp)
   ATP [cytosol] + H2O [cytosol] + mannotriose (beta-1,4) [periplasm] => ADP [cytosol] + H+ [cytosol] + mannotriose (beta-1,4) [cytosol] + phosphate [cytosol]

728. D-Mannose diffusion extracellular to periplasm (MANtex)
   D-Mannose [extracellular space] <=> D-Mannose [periplasm]

729. mannose transport via ABC transporter, periplasmatic (MANabcpp)
   ATP [cytosol] + H2O [cytosol] + D-Mannose [periplasm] => ADP [cytosol] + H+ [cytosol] + D-Mannose [cytosol] + phosphate [cytosol]

730. D-mannose transport via PEP:Pyr PTS, periplasmatic (MANptspp)
   D-Mannose [periplasm] + Phosphoenolpyruvate [cytosol] => D-Mannose 6-phosphate [cytosol] + Pyruvate [cytosol]

731. Midazolam-Glucuronide diffusion extracellular to periplasm (MDZGLCtex)
   Midazolam-Glucuronide [extracellular space] <=> Midazolam-Glucuronide [periplasm]

732. Glucuronate transport in via proton symport Midazolam-glucuronide, periplasmatic (MDZGLCt2pp)
   H+ [periplasm] + Midazolam-Glucuronide [periplasm] => H+ [cytosol] + Midazolam-Glucuronide [cytosol]

733. Midazolam Glucuronide diffusion extracellular to periplasm (MDZ_GLCtex)
   Midazolam Glucuronide [extracellular space] <=> Midazolam Glucuronide [periplasm]

734. Glucuronate transport in via proton symport Midazolam Glucuronide, periplasmatic (MDZ_GLCt2pp)
   H+ [periplasm] + Midazolam Glucuronide [periplasm] => H+ [cytosol] + Midazolam Glucuronide [cytosol]

735. beta-glucuronidase reaction product export Midazolam, periplasmatic (MDZtepp)
   Midazolam [cytosol] => Midazolam [periplasm]

736. Midazolam diffusion extracellular to periplasm (MDZtex)
   Midazolam [extracellular space] <=> Midazolam [periplasm]

737. Melibiose diffusion extracellular to periplasm (MELIBtex)
   Melibiose [extracellular space] <=> Melibiose [periplasm]

738. Melibiose transport in via symport, reversible, periplasmatic (MELIBt2rpp)
   H+ [periplasm] + Melibiose [periplasm] <=> H+ [cytosol] + Melibiose [cytosol]

739. methanol diffusion extracellular to periplasm (MEOHtex)
   methanol [extracellular space] <=> methanol [periplasm]

740. Methanol Diffusion, periplasmatic (MEOHt2pp)
   methanol [periplasm] <=> methanol [cytosol]

741. L-methionyl-L-alanine diffusion extracellular to periplasm (METALAtex)
   L-methionyl-L-alanine [extracellular space] <=> L-methionyl-L-alanine [periplasm]

742. L-methionyl-L-alanine transport via ABC system, periplasmatic (METALAabcpp)
   ATP [cytosol] + H2O [cytosol] + L-methionyl-L-alanine [periplasm] => ADP [cytosol] + H+ [cytosol] + L-methionyl-L-alanine [cytosol] + phosphate [cytosol]

743. L-methionine-R-sulfoxide diffusion extracellular to periplasm (METSOX_R_Ltex)
   L-methionine-R-sulfoxide [extracellular space] <=> L-methionine-R-sulfoxide [periplasm]

744. L-methionine R-oxide transport via ABC system, periplasmatic (METSOX2abcpp)
   ATP [cytosol] + H2O [cytosol] + L-methionine-R-sulfoxide [periplasm] => ADP [cytosol] + H+ [cytosol] + L-methionine-R-sulfoxide [cytosol] + phosphate [cytosol]

745. L-Methionine Sulfoxide diffusion extracellular to periplasm (METSOX_S_Ltex)
   L-Methionine Sulfoxide [extracellular space] <=> L-Methionine Sulfoxide [periplasm]

746. L-methionine S-oxide transport via ABC system, periplasmatic (METSOX1abcpp)
   ATP [cytosol] + H2O [cytosol] + L-Methionine Sulfoxide [periplasm] => ADP [cytosol] + H+ [cytosol] + L-Methionine Sulfoxide [cytosol] + phosphate [cytosol]

747. D-Methionine diffusion extracellular to periplasm (MET_Dtex)
   D-Methionine [extracellular space] <=> D-Methionine [periplasm]

748. D-methionine transport via ABC system, periplasmatic (METDabcpp)
   ATP [cytosol] + H2O [cytosol] + D-Methionine [periplasm] => ADP [cytosol] + H+ [cytosol] + D-Methionine [cytosol] + phosphate [cytosol]

749. L-methionine diffusion extracellular to periplasm (MET_Ltex)
   L-methionine [extracellular space] <=> L-methionine [periplasm]

750. magnesium diffusion extracellular to periplasm (MG2tex)
   magnesium [extracellular space] <=> magnesium [periplasm]

751. magnesium transport via ABC system, periplasmatic (MG2abcpp)
   ATP [cytosol] + H2O [cytosol] + magnesium [periplasm] => ADP [cytosol] + H+ [cytosol] + magnesium [cytosol] + phosphate [cytosol]

752. magnesium transport in/out via permease (no H+), periplasmatic (MGt5pp)
   magnesium [cytosol] <=> magnesium [periplasm]

753. Misonidazole Glucuronide diffusion extracellular to periplasm (MISO_GLCtex)
   Misonidazole Glucuronide [extracellular space] <=> Misonidazole Glucuronide [periplasm]

754. Glucuronate transport in via proton symport Misonidazole Glucuronide, periplasmatic (MISO_GLCt2pp)
   H+ [periplasm] + Misonidazole Glucuronide [periplasm] => H+ [cytosol] + Misonidazole Glucuronide [cytosol]

755. beta-glucuronidase reaction product export Misonidazole, periplasmatic (MISOtepp)
   Misonidazole [cytosol] => Misonidazole [periplasm]

756. Misonidazole diffusion extracellular to periplasm (MISOtex)
   Misonidazole [extracellular space] <=> Misonidazole [periplasm]

757. Menaquinone Secretion/ Uptake (Menaquinone 8), periplasmatic (MK8tpp)
   Menaquinone 8 [cytosol] <=> Menaquinone 8 [periplasm]

758. Menaquinone 8 diffusion extracellular to periplasm (MQN8tex)
   Menaquinone 8 [extracellular space] <=> Menaquinone 8 [periplasm]

759. Mn2+ diffusion extracellular to periplasm (MN2tex)
   Mn2+ [extracellular space] <=> Mn2+ [periplasm]

760. manganese transport in via proton symport, periplasmatic (MNt2pp)
   H+ [periplasm] + Mn2+ [periplasm] => H+ [cytosol] + Mn2+ [cytosol]

761. D-Mannitol diffusion extracellular to periplasm (MNLtex)
   D-Mannitol [extracellular space] <=> D-Mannitol [periplasm]

762. mannitol transport via PEP:Pyr PTS, periplasmatic (MNLptspp)
   D-Mannitol [periplasm] + Phosphoenolpyruvate [cytosol] => D-Mannitol 1-phosphate [cytosol] + Pyruvate [cytosol]

763. 3-(n-Morpholino)Propanesulfonic Acid diffusion extracellular to periplasm (MOPStex)
   3-(n-Morpholino)Propanesulfonic Acid [extracellular space] <=> 3-(n-Morpholino)Propanesulfonic Acid [periplasm]